Cardiolipin Biosynthesis CL(14:0/15:1(11Z)/18:1(9Z)/25:1(11Z)) (PW008860)

Organism: Saccharomyces cerevisiae S288C
Source: YMDB

Reactions of these enzymes among the pathway's metabolites
1. PA(14:0/15:1(11Z)) + Hydrogen Ion + Cytidine triphosphate => Pyrophosphate + CDP-DG(14:0/15:1(11Z)); enzyme: Phosphatidate cytidylyltransferase (CDS1), Phosphatidate cytidylyltransferase, mitochondrial (TAM41)
2. CDP-DG(14:0/15:1(11Z)) + Glycerol 3-phosphate => PGP(16:0/16:0) + Hydrogen Ion + Cytidine monophosphate; enzyme: CDP-diacylglycerol--glycerol-3-phosphate 3-phosphatidyltransferase (PGS1)
3. PGP(16:0/16:0) + water => phosphate + PG(16:0/16:0); enzyme: Phosphatidylglycerophosphatase GEP4, mitochondrial (GEP4)
4. PG(16:0/16:0) + CDP-DG(18:1(9Z)/25:1(11Z)) => Cytidine monophosphate + Hydrogen Ion + CL(14:0/15:1(11Z)/18:1(9Z)/25:1(11Z)); enzyme: Cardiolipin synthase (CRD1)
5. CL(14:0/15:1(11Z)/18:1(9Z)/25:1(11Z)) => 1-MLCL(0:0/16:0/16:0/16:0); enzyme: Cld1p (N1P9W4)
6. 2-MLCL(16:0/16:0/16:0/0:0) => CL(14:0/15:1(11Z)/18:1(9Z)/25:1(11Z)); enzyme: Taz1p (N1NWI7)

Proteins
Probable 1-acyl-sn-glycerol-3-phosphate acyltransferase (SLC1, YDL052C, P33333); Glycerol-3-phosphate O-acyltransferase 1 (GPT1, YBL011W, P32784); Glycerol-3-phosphate O-acyltransferase 2 (GPT2, YKR067W, P36148); Lysophospholipid acyltransferase (ALE1, YOR175C, Q08548); CDP-diacylglycerol--glycerol-3-phosphate 3-phosphatidyltransferase (PGS1, YCL004W, P25578); Phosphatidate cytidylyltransferase (CDS1, YBR029C, P38221); Cardiolipin synthase (CRD1, YDL142C, Q07560); Lipase 5 (TGL5, YOR081C, Q12043); Lipase 4 (TGL4, YKR089C, P36165); Phosphatidylglycerophosphatase GEP4, mitochondrial (GEP4, YHR100C, P38812); Taz1p (N1NWI7); Cld1p (N1P9W4); Mitochondrial distribution and morphology protein 35 (MDM35, YKL053C-A, O60200); Mitochondrial distribution and morphology protein 10 (MDM10, YAL010C, P18409); Maintenance of mitochondrial morphology protein 1 (MMM1, YLL006W, P41800); Mitochondrial distribution and morphology protein 34 (MDM34, YGL219C, P53083); Phosphatidate cytidylyltransferase, mitochondrial (TAM41, YGR046W, P53230); Protein UPS1, mitochondrial (UPS1, YLR193C, Q05776); Lysophosphatidic acid:oleoyl-CoA acyltransferase 1 (LOA1, YPR139C, Q06508); Mitochondrial distribution and morphology protein 12 (MDM12, YOL009C, Q92328)

Metabolites
Coenzyme A; Glycerol 3-phosphate; Pyrophosphate; LPA(16:0/0:0); Cytidine triphosphate; Palmityl-CoA; Dihydroxyacetone phosphate; Cytidine monophosphate; NADPH; NADP; hexadec-2-enoyl-CoA; palmitoyl-CoA; hydron; water; phosphate; PA(16:0/16:1(9Z)); CL(14:0/15:1(11Z)/18:1(9Z)/25:1(11Z)); 1-MLCL(0:0/16:0/16:0/16:0); 2-MLCL(16:0/16:0/16:0/0:0); CDP-DG(14:0/15:1(11Z)); CDP-DG(18:1(9Z)/25:1(11Z)); PA(14:0/15:1(11Z)); PGP(16:0/16:0); PG(16:0/16:0); Glycerone phosphate